SRR9275404.asm1 (Gibbons-Lab/2021_microbiome_course_data): PHAs Metabolism
Organism: an organism or community that the file does not name
94 reactions and 3 genes.
The model file names no subsystems; reactions are grouped by the subsystem or pathway that their identifiers have in BiGG, VMH, KEGG or MetaCyc, so a group may be only a fragment of its pathway.

reaction | equation | compartment | EC | gene rule | PMID
3 Hydroxyacyl ACPCoA Transacylase | (R)-3-Hydroxyoctanoyl-[acyl-carrier protein] + CoA ⇌ Acyl carrier protein + (R)-Hydroxyoctanoyl-CoA | cytosol | - | - | -
3 hydroxyacyl Coa dehydratase   3R  3 hydroxyoctanoyl CoA | (R)-Hydroxyoctanoyl-CoA ⇌ H2O + Trans-Oct-2-enoyl-CoA | cytosol | - | k141_73_1 | -
R hydroxy acyl CoA thioesterase  C80 | (R)-Hydroxyoctanoyl-CoA + H2O → 3 hydroxyoctanoic acid + CoA + H+ | cytosol | - | - | -
R 3 Hydroxyacid Acyl CoA Synthetase  C80 | 3 hydroxyoctanoic acid + ATP + CoA → (R)-Hydroxyoctanoyl-CoA + AMP + Diphosphate | cytosol | - | k141_137_10 | -
3R  3 Hydroxyacyl CoANADP oxidoreductase | 3-Oxooctanoyl-CoA + H+ + NADPH ⇌ (R)-Hydroxyoctanoyl-CoA + NADP+ | cytosol | 1.1.1.36 | k141_19_167 | -
R 3 Hydroxyacid Acyl CoA Synthetase  C40 | ATP + (R)-3-Hydroxybutanoate + CoA → (R)-3-Hydroxybutyryl-CoA + AMP + Diphosphate | cytosol | - | k141_137_10 | -
3R  3 Hydroxyacyl CoANADP oxidoreductase | 3-Oxodecanoyl-CoA + H+ + NADPH ⇌ (R)-Hydroxydecanoyl-CoA + NADP+ | cytosol | 1.1.1.36 | k141_19_167 | -
3 hydroxyacyl Coa dehydratase   3R  3 hydroxydecanoyl CoA | (R)-Hydroxydecanoyl-CoA ⇌ Trans-Dec-2-enoyl-CoA + H2O | cytosol | - | k141_73_1 | -
R hydroxy acyl CoA thioesterase  C100 | (R)-Hydroxydecanoyl-CoA + H2O → 3 hydroxydecanoic acid + CoA + H+ | cytosol | - | - | -
R 3 Hydroxyacid Acyl CoA Synthetase  C100 | 3 hydroxydecanoic acid + ATP + CoA → (R)-Hydroxydecanoyl-CoA + AMP + Diphosphate | cytosol | - | k141_137_10 | -
R  Hydroxyacyl CoANADP oxidoreductase | 3-Oxododecanoyl-CoA + H+ + NADPH ⇌ (R)-3-Hydroxydodecanoyl-CoA + NADP+ | cytosol | - | k141_19_167 | -
3 hydroxyacyl Coa dehydratase   3R  3 hydroxydodecanoyl CoA | (R)-3-Hydroxydodecanoyl-CoA ⇌ Trans-Dodec-2-enoyl-CoA + H2O | cytosol | - | k141_73_1 | -
R hydroxy acyl CoA thioesterase  C120 | (R)-3-Hydroxydodecanoyl-CoA + H2O → 3 Hydroxydodecanoic acid + CoA + H+ | cytosol | - | - | -
R 3 Hydroxyacid Acyl CoA Synthetase  C120 | 3 Hydroxydodecanoic acid + ATP + CoA → (R)-3-Hydroxydodecanoyl-CoA + AMP + Diphosphate | cytosol | - | k141_137_10 | -
R  Hydroxyacyl CoANADP oxidoreductase | 3 oxo 5Z dodedecenyl CoA + H+ + NADPH ⇌ (R)-Hydroxydodecanoyl-5-en-CoA + NADP+ | cytosol | - | k141_19_167 | -
3 hydroxyacyl Coa dehydratase   3R  3 hydroxy  5Z  dodedecenyl CoA | (R)-Hydroxydodecanoyl-5-en-CoA ⇌ Trans cis dodedeca 2 5 dienoyl CoA + H2O | cytosol | - | k141_73_1 | -
R hydroxy acyl CoA thioesterase  C121 | (R)-Hydroxydodecanoyl-5-en-CoA + H2O → 3 Hydroxydodecanoic 5 en acid + CoA + H+ | cytosol | - | - | -
R 3 Hydroxyacid Acyl CoA Synthetase  C121 | 3 Hydroxydodecanoic 5 en acid + ATP + CoA → (R)-Hydroxydodecanoyl-5-en-CoA + AMP + Diphosphate | cytosol | - | k141_137_10 | -
R  Hydroxyacyl CoANADP oxidoreductase | 3 oxo 6Z dodedecenyl CoA + H+ + NADPH ⇌ 3 hydroxy 6Z dodedecenyl CoA + NADP+ | cytosol | - | k141_19_167 | -
3 hydroxyacyl Coa dehydratase   R  3 hydroxy  6Z  dodedecenyl CoA | 3 hydroxy 6Z dodedecenyl CoA ⇌ Trans cis dodedec 2 6 dienoyl CoA + H2O | cytosol | - | k141_73_1 | -
R hydroxy acyl CoA thioesterase  C121d6 | 3 hydroxy 6Z dodedecenyl CoA + H2O → 3 Hydroxydodecanoic 6 en acid + CoA + H+ | cytosol | - | - | -
R 3 Hydroxyacid Acyl CoA Synthetase  C121d6 | 3 Hydroxydodecanoic 6 en acid + ATP + CoA → 3 hydroxy 6Z dodedecenyl CoA + AMP + Diphosphate | cytosol | - | k141_137_10 | -
3R  3 Hydroxyacyl CoANADP oxidoreductase | 3-Oxotetradecanoyl-CoA + H+ + NADPH ⇌ (R)-3-hydroxytetradecanoyl-coa + NADP+ | cytosol | 1.1.1.36 | k141_19_167 | -
3 hydroxyacyl Coa dehydratase   3R  3 hydroxytetradecanoyl CoA | (R)-3-hydroxytetradecanoyl-coa ⇌ H2O + Trans-Tetradec-2-enoyl-CoA | cytosol | - | k141_73_1 | -
R hydroxy acyl CoA thioesterase  C140 | (R)-3-hydroxytetradecanoyl-coa + H2O → 3 Hydroxytetradecanoic acid + CoA + H+ | cytosol | - | - | -
R 3 Hydroxyacid Acyl CoA Synthetase  C140 | 3 Hydroxytetradecanoic acid + ATP + CoA → (R)-3-hydroxytetradecanoyl-coa + AMP + Diphosphate | cytosol | - | k141_137_10 | -
R  Hydroxyacyl CoANADP oxidoreductase | 3 oxo 5Z tetradecenyl CoA + H+ + NADPH ⇌ 3 hydroxy 5Z tetradecenyl CoA + NADP+ | cytosol | - | k141_19_167 | -
3 hydroxyacyl Coa dehydratase   3R  3 hydroxy  5Z  tetradecenyl CoA | 3 hydroxy 5Z tetradecenyl CoA ⇌ H2O + Trans cis tetradeca 2 5 dienoyl CoA | cytosol | - | k141_73_1 | -
R hydroxy acyl CoA thioesterase  C141 | 3 hydroxy 5Z tetradecenyl CoA + H2O → 3 hydroxy 5Z tetradecenic acid + CoA + H+ | cytosol | - | - | -
R 3 Hydroxyacid Acyl CoA Synthetase  C141 | 3 hydroxy 5Z tetradecenic acid + ATP + CoA → 3 hydroxy 5Z tetradecenyl CoA + AMP + Diphosphate | cytosol | - | k141_137_10 | -
R  Hydroxyacyl CoANADP oxidoreductase | 3 oxo 7Z tetradecenyl CoA + H+ + NADPH ⇌ (R)-3-hydroxy-cis-myristol-7-eoyl-CoA + NADP+ | cytosol | - | k141_19_167 | -
3 hydroxyacyl Coa dehydratase   3R  3 hydroxy  7Z  tetradecenyl CoA | (R)-3-hydroxy-cis-myristol-7-eoyl-CoA ⇌ H2O + Trans cis tetradeca 2 7 dienoyl CoA | cytosol | - | k141_73_1 | -
R hydroxy acyl CoA thioesterase  C141 | (R)-3-hydroxy-cis-myristol-7-eoyl-CoA + H2O → 3 hydroxy cis myristol 7 en + CoA + H+ | cytosol | - | - | -
R 3 Hydroxyacid Acyl CoA Synthetase  C141 | 3 hydroxy cis myristol 7 en + ATP + CoA → (R)-3-hydroxy-cis-myristol-7-eoyl-CoA + AMP + Diphosphate | cytosol | - | k141_137_10 | -
R  Hydroxyacyl CoANADP oxidoreductase | 3 oxo 5Z 8Z tetradec dienyl CoA + H+ + NADPH ⇌ 3 hydroxy 5Z 8Z tetradecedienyl CoA + NADP+ | cytosol | - | k141_19_167 | -
3 hydroxyacyl Coa dehydratase   3R  3 hydroxy 5Z 8Z  tetradecedienyl CoA | 3 hydroxy 5Z 8Z tetradecedienyl CoA ⇌ H2O + Trans cis cis tetradec 2 5 8 trienoyl CoA | cytosol | - | k141_73_1 | -
R hydroxy acyl CoA thioesterase  C142 | 3 hydroxy 5Z 8Z tetradecedienyl CoA + H2O → 3 hydroxy 5Z 8Z tetradecedienic acid + CoA + H+ | cytosol | - | - | -
R 3 Hydroxyacid Acyl CoA Synthetase  C142 | 3 hydroxy 5Z 8Z tetradecedienic acid + ATP + CoA → 3 hydroxy 5Z 8Z tetradecedienyl CoA + AMP + Diphosphate | cytosol | - | k141_137_10 | -
3R  3 Hydroxyacyl CoANADP oxidoreductase | 3-Oxohexanoyl-CoA + H+ + NADPH ⇌ (R)-Hydroxyhexanoyl-CoA + NADP+ | cytosol | 1.1.1.36 | k141_19_167 | -
3 hydroxyacyl Coa dehydratase   3R  3 hydroxyhexanoyl CoA | (R)-Hydroxyhexanoyl-CoA ⇌ H2O + Trans-Hex-2-enoyl-CoA | cytosol | - | k141_73_1 | -
R hydroxy acyl CoA thioesterase  C60 | (R)-Hydroxyhexanoyl-CoA + H2O → 3 hydroxyhexanoic acid + CoA + H+ | cytosol | - | - | -
R 3 Hydroxyacid Acyl CoA Synthetase  C60 | 3 hydroxyhexanoic acid + ATP + CoA → (R)-Hydroxyhexanoyl-CoA + AMP + Diphosphate | cytosol | - | k141_137_10 | -
3R  3 Hydroxyacyl CoANADP oxidoreductase | 3 oxoheptanoyl CoA + H+ + NADPH ⇌ 3 Hydroxyheptanoyl CoA + NADP+ | cytosol | - | k141_19_167 | -
3 hydroxyacyl Coa dehydratase   3R  3 hydroxyheptanoyl CoA | 3 Hydroxyheptanoyl CoA ⇌ H2O + Hep 2 enoyl CoA | cytosol | - | k141_73_1 | -
R hydroxy acyl CoA thioesterase  C70 | 3 Hydroxyheptanoyl CoA + H2O → 3 hydroxyheptanoic acid + CoA + H+ | cytosol | - | - | -
R 3 Hydroxyacid Acyl CoA Synthetase  C70 | 3 hydroxyheptanoic acid + ATP + CoA → 3 Hydroxyheptanoyl CoA + AMP + Diphosphate | cytosol | - | k141_137_10 | -
3R  3 Hydroxyacyl CoANADP oxidoreductase | 3 Oxononanoyl CoA + H+ + NADPH ⇌ 3 Hydroxynonanoyl CoA + NADP+ | cytosol | - | k141_19_167 | -
3 hydroxyacyl Coa dehydratase   3R  3 hydroxynonanoyl CoA | 3 Hydroxynonanoyl CoA ⇌ H2O + Nona 2 enoyl CoA | cytosol | - | k141_73_1 | -
R hydroxy acyl CoA thioesterase  C90 | 3 Hydroxynonanoyl CoA + H2O → 3 hydroxynonanoic acid + CoA + H+ | cytosol | - | - | -
R 3 Hydroxyacid Acyl CoA Synthetase  C90 | 3 hydroxynonanoic acid + ATP + CoA → 3 Hydroxynonanoyl CoA + AMP + Diphosphate | cytosol | - | k141_137_10 | -
R  Hydroxyacyl CoANADP oxidoreductase | 3 Oxophenyldecanoyl CoA + H+ + NADPH ⇌ 3 Hydroxyphenyldecanoyl CoA + NADP+ | cytosol | - | k141_19_167 | -
3 hydroxyacyl Coa dehydratase   3R  3 hydroxyphenyldecanoyl CoA | 3 Hydroxyphenyldecanoyl CoA ⇌ H2O + Phenyl deca 2 enoyl CoA | cytosol | - | k141_73_1 | -
R hydroxy phenyl acyl CoA thioesterase  Phenyl C100 | 3 Hydroxyphenyldecanoyl CoA + H2O → 3 Hydroxy 10 phenyldecanoic acid + CoA + H+ | cytosol | - | - | -
R 3 Hydroxyacid Acyl CoA Synthetase  Phenyl C100 | 3 Hydroxy 10 phenyldecanoic acid + ATP + CoA → 3 Hydroxyphenyldecanoyl CoA + AMP + Diphosphate | cytosol | - | k141_137_10 | -
R  Hydroxyacyl CoANADP oxidoreductase | 3 Oxophenylbutanoyl CoA + H+ + NADPH ⇌ 3 Hydroxyphenylbutanoyl CoA + NADP+ | cytosol | - | k141_19_167 | -
3 hydroxyacyl Coa dehydratase   3R  3 hydroxyphenylbutanoyl CoA | 3 Hydroxyphenylbutanoyl CoA ⇌ H2O + 4 Phenyl but 2 enoyl CoA | cytosol | - | k141_73_1 | -
R hydroxy phenyl acyl CoA thioesterase  Phenyl C40 | 3 Hydroxyphenylbutanoyl CoA + H2O → 3 Hydroxyphenylbutanoic acid + CoA + H+ | cytosol | - | - | -
R 3 Hydroxyacid Acyl CoA Synthetase  Phenyl C40 | 3 Hydroxyphenylbutanoic acid + ATP + CoA → 3 Hydroxyphenylbutanoyl CoA + AMP + Diphosphate | cytosol | - | k141_137_10 | -
R  Hydroxyacyl CoANADP oxidoreductase | 3 Oxophenylpentanoyl CoA + H+ + NADPH ⇌ 3 Hydroxyphenylpentanoyl CoA + NADP+ | cytosol | - | k141_19_167 | -
3 hydroxyacyl Coa dehydratase   3R  3 hydroxyphenylpentanoyl CoA | 3 Hydroxyphenylpentanoyl CoA ⇌ H2O + Phenyl pent 2 enoyl CoA | cytosol | - | k141_73_1 | -
R hydroxy phenyl acyl CoA thioesterase  Phenyl C50 | 3 Hydroxyphenylpentanoyl CoA + H2O → 3 Hydroxy 5 phenylpentanoic acic + CoA + H+ | cytosol | - | - | -
R 3 Hydroxyacid Acyl CoA Synthetase  Phenyl C50 | 3 Hydroxy 5 phenylpentanoic acic + ATP + CoA → 3 Hydroxyphenylpentanoyl CoA + AMP + Diphosphate | cytosol | - | k141_137_10 | -
R  Hydroxyacyl CoANADP oxidoreductase | 3 Oxophenylhexanoyl CoA + H+ + NADPH ⇌ 3 Hydroxyphenylhexanoyl CoA + NADP+ | cytosol | - | k141_19_167 | -
3 hydroxyacyl Coa dehydratase   3R  3 hydroxyphenylhexanoyl CoA | 3 Hydroxyphenylhexanoyl CoA ⇌ H2O + Phenyl hexa 2 enoyl CoA | cytosol | - | k141_73_1 | -
R hydroxy phenyl acyl CoA thioesterase  Phenyl C60 | 3 Hydroxyphenylhexanoyl CoA + H2O → 3 Hydroxy 6 phenylhexanoic acid + CoA + H+ | cytosol | - | - | -
R 3 Hydroxyacid Acyl CoA Synthetase  Phenyl C60 | 3 Hydroxy 6 phenylhexanoic acid + ATP + CoA → 3 Hydroxyphenylhexanoyl CoA + AMP + Diphosphate | cytosol | - | k141_137_10 | -
R  Hydroxyacyl CoANADP oxidoreductase | 3 Oxophenylheptanoyl CoA + H+ + NADPH ⇌ 3 Hydroxyphenylheptanoyl CoA + NADP+ | cytosol | - | k141_19_167 | -
3 hydroxyacyl Coa dehydratase   3R  3 hydroxyphenylheptanoyl CoA | 3 Hydroxyphenylheptanoyl CoA ⇌ H2O + Phenyl hepta 2 enoyl CoA | cytosol | - | k141_73_1 | -
R hydroxy phenyl acyl CoA thioesterase  Phenyl C70 | 3 Hydroxyphenylheptanoyl CoA + H2O → 3 Hydroxy 7 phenylheptanoic acid + CoA + H+ | cytosol | - | - | -
R 3 Hydroxyacid Acyl CoA Synthetase  Phenyl C70 | 3 Hydroxy 7 phenylheptanoic acid + ATP + CoA → 3 Hydroxyphenylheptanoyl CoA + AMP + Diphosphate | cytosol | - | k141_137_10 | -
R  Hydroxyacyl CoANADP oxidoreductase | 3 Oxophenyloctanoyl CoA + H+ + NADPH ⇌ 3 Hydroxyphenyloctanoyl CoA + NADP+ | cytosol | - | k141_19_167 | -
3 hydroxyacyl Coa dehydratase   3R  3 hydroxyphenyloctanoyl CoA | 3 Hydroxyphenyloctanoyl CoA ⇌ H2O + Phenyl octa 2 enoyl CoA | cytosol | - | k141_73_1 | -
R hydroxy phenyl acyl CoA thioesterase  Phenyl C80 | 3 Hydroxyphenyloctanoyl CoA + H2O → 3 Hydroxy 8 phenyloctanoic acid + CoA + H+ | cytosol | - | - | -
R 3 Hydroxyacid Acyl CoA Synthetase  Phenyl C80 | 3 Hydroxy 8 phenyloctanoic acid + ATP + CoA → 3 Hydroxyphenyloctanoyl CoA + AMP + Diphosphate | cytosol | - | k141_137_10 | -
R  Hydroxyacyl CoANADP oxidoreductase | 3 Oxophenylnonanoyl CoA + H+ + NADPH ⇌ 3 Hydroxyphenylnonanoyl CoA + NADP+ | cytosol | - | k141_19_167 | -
3 hydroxyacyl Coa dehydratase   3R  3 hydroxyphenylnonanoyl CoA | 3 Hydroxyphenylnonanoyl CoA ⇌ H2O + Phenyl nona 2 enoyl CoA | cytosol | - | k141_73_1 | -
R hydroxy phenyl acyl CoA thioesterase  Phenyl C90 | 3 Hydroxyphenylnonanoyl CoA + H2O → 3 Hydroxy 9 phenylnonanoic acid + CoA + H+ | cytosol | - | - | -
R 3 Hydroxyacid Acyl CoA Synthetase  Phenyl C90 | 3 Hydroxy 9 phenylnonanoic acid + ATP + CoA → 3 Hydroxyphenylnonanoyl CoA + AMP + Diphosphate | cytosol | - | k141_137_10 | -
R  Hydroxyacyl CoANADP oxidoreductase | 3 Oxo 6 acetylthiohexanoyl CoA + H+ + NADPH ⇌ 3 Hydroxy 6 acetylthiohexanoyl CoA + NADP+ | cytosol | - | k141_19_167 | -
3 hydroxyacyl Coa dehydratase   3R  3 hydroxy 6 acetylthiohexanoyl CoA | 3 Hydroxy 6 acetylthiohexanoyl CoA ⇌ 6 acetylthiohex 2 enoyl CoA + H2O | cytosol | - | k141_73_1 | -
R hydroxy acetylthio acyl CoA thioesterase  Acetylthio C60 | 3 Hydroxy 6 acetylthiohexanoyl CoA + H2O → 3 Hydroxy 6acetylthiohexanoic acid + CoA + H+ | cytosol | - | - | -
R 3 Hydroxyacid Acyl CoA Synthetase  Acetylthio C60 | 3 Hydroxy 6acetylthiohexanoic acid + ATP + CoA → 3 Hydroxy 6 acetylthiohexanoyl CoA + AMP + Diphosphate | cytosol | - | k141_137_10 | -
R 3 Hydroxyacid Acyl CoA Synthetase  C101 | 3 Hydroxy 4Z decenic acid + ATP + CoA → 3 Hydroxy 4Z decenoyl CoA + AMP + Diphosphate | cytosol | - | k141_137_10 | -
3 hydroxyacyl Coa dehydratase   R  3 hydroxy  4Z  decenyl CoA | 3 Hydroxy 4Z decenoyl CoA ⇌ 2 trans 4 cis decadienoyl CoA + H2O | cytosol | - | k141_73_1 | -
R hydroxy phenyl acyl CoA thioesterase  C101 | 3 Hydroxy 4Z decenoyl CoA + H2O → 3 Hydroxy 4Z decenic acid + CoA + H+ | cytosol | - | - | -
R 3 Hydroxyacid Acyl CoA Synthetase  C160 | 3 Hydroxyhexadecanoic acid + ATP + CoA → 3 Hydroxyhexadecanoyl CoA + AMP + Diphosphate | cytosol | - | k141_137_10 | -
3 hydroxyacyl Coa dehydratase   3R  3 hydroxyhexadecanoyl CoA | 3 Hydroxyhexadecanoyl CoA ⇌ H2O + Trans-Hexadec-2-enoyl-CoA | cytosol | - | k141_73_1 | -
R hydroxy acyl CoA thioesterase  C160 | 3 Hydroxyhexadecanoyl CoA + H2O → 3 Hydroxyhexadecanoic acid + CoA + H+ | cytosol | - | - | -
R 3 Hydroxyacid Acyl CoA Synthetase  C50 | 3 Hydroxypentanoic acid + ATP + CoA → 3 Hydroxpypentoyl CoA + AMP + Diphosphate | cytosol | - | k141_137_10 | -
3 hydroxyacyl Coa dehydratase   3R  3 hydroxypentanoyl CoA | 3 Hydroxpypentoyl CoA ⇌ H2O + Pent-2-enoyl-CoA | cytosol | - | k141_73_1 | -
R hydroxy acyl CoA thioesterase  C50 | 3 Hydroxpypentoyl CoA + H2O → 3 Hydroxypentanoic acid + CoA + H+ | cytosol | - | - | -
R 3 Hydroxyacid Acyl CoA Synthetase  Acetylthio C40 | 3 Hydroxy 4 acetylthiobutanoic acid + ATP + CoA → 3 Hydroxy 4 acetylthiobutanyl CoA + AMP + Diphosphate | cytosol | - | k141_137_10 | -
3 hydroxyacyl Coa dehydratase   3R  3 hydroxy 4 acetylthiobutanoyl CoA | 3 Hydroxy 4 acetylthiobutanyl CoA ⇌ 4 acetylthiobut 2 enoyl CoA + H2O | cytosol | - | k141_73_1 | -
R hydroxy acetylthio acyl CoA thioesterase  Acetylthio C40 | 3 Hydroxy 4 acetylthiobutanyl CoA + H2O → 3 Hydroxy 4 acetylthiobutanoic acid + CoA + H+ | cytosol | - | - | -

Genes: k141_137_10, k141_73_1, k141_19_167